# Fatty Acid Biosynthesis (SMP0427379)

Organism: Filifactor alocis ATCC 35896
Category: Metabolite Pathway / Metabolic
Propagated by homology from SMP0000919

## Description
The fatty acid biosynthesis starts from acetyl-CoA reacting either with a holo-[acp] through a 3-oxoacyl-[acp] synthase 3 resulting in an acetyl-[acp] or react with hydrogen carbonate through an ATP driven acetyl-CoA carboxylase resulting in a malonyl-CoA. Malonyl-CoA reacts with a holo-acp] through a malonyl-CoA-ACP transacylase resulting in a malonyl-[acp]. This compound can react with a KASI protein resulting in an acetyl-[acp]. A malonyl-[acp] can also react with an acetyl-[acp] through KASI and KASII or with acetyl-CoA through a beta-ketoacyl-ACP synthase to produce an acetoacetyl-[acp]. An acetoacetyl-[acp] is also known as a 3-oxoacyl-[acp]. A 3-oxoacyl-[acp] is reduced through a NDPH mediated 3-oxoacyl-[acp] reductase resulting in a (3R)-3-hydroxyacyl-[acp] (R3 hydroxydecanoyl-[acp]) which can either join the fatty acid metabolism, be dehydrated by an 3R-hydroxymyristoyl-[acp] dehydratase to produce a trans-2-enoyl-[acp] or be dehydrated by a hydroxydecanoyl-[acp] to produce a trans-delta2 decenoyl-[acp]. Trans-2-enoyl-[acp] is reduced by a NADH driven enoyl-[acp] reductase resulting in a 2,3,4-saturated fatty acyl-[acp]. This product then reacts with malonyl-[acp] through KASI and KASII resulting in a holo-acyl carrier protein and a 3- oxoacyl-[acp]. Trans-delta2 decenoyl-[acp] reacts with a 3-hydroxydecanoyl-[acp] dehydrase producing a cis-delta 3-decenoyl-ACP. This product then reacts with KASI to produce a 3-oxo-cis-delta5-dodecenoyl-[acp], which in turn is reduced by a NADPH driven 3-oxoacyl-[acp] resulting in a 3R-hydroxy cis delta5-dodecenoyl-acp. This product is dehydrated by a (3R)-hydroxymyristoyl-[acp] dehydratase resulting in a trans-delta 3- cis-delta 5-dodecenoyl-[acp] which in turn is reduced by a NADH driven enoyl-[acp] reductase resulting in a cis-delta5-dodecenoyl-acp which becomes a metabolite of fatty acid metabolism